ecModel_batch (SysBioChalmers/EnzymeConstrained_humanModels): Transport reactions (part 25 of 35)
Organism: Homo sapiens
8210 reactions and 635 genes.

reaction | equation | compartment | EC | gene rule | PMID
(reversible) | ADP-ribose-2-phosphate [extracellular] → ADP-ribose-2-phosphate [cytosol] | several | - | - | -
HMR_9643 | G00040 [cytosol] → G00040 [extracellular] | several | - | - | -
(reversible) | G00040 [extracellular] → G00040 [cytosol] | several | - | - | -
HMR 9644 | G00079 [cytosol] → G00079 [extracellular] | several | - | - | -
(reversible) | G00079 [extracellular] → G00079 [cytosol] | several | - | - | -
HMR_9645 | G00082 [cytosol] → G00082 [extracellular] | several | - | - | -
(reversible) | G00082 [extracellular] → G00082 [cytosol] | several | - | - | -
HMR 9647 | V3(NeuAc)2-Gb5Cer [cytosol] → V3(NeuAc)2-Gb5Cer [extracellular] | several | - | - | -
(reversible) | V3(NeuAc)2-Gb5Cer [extracellular] → V3(NeuAc)2-Gb5Cer [cytosol] | several | - | - | -
HMR 9648 | n5m2masn [cytosol] → n5m2masn [extracellular] | several | - | - | -
(reversible) | n5m2masn [extracellular] → n5m2masn [cytosol] | several | - | - | -
(reversible) | n5m2masn [cytosol] → n5m2masn [Golgi apparatus] | several | - | - | -
HMR 9667 | n5m2masn [Golgi apparatus] → n5m2masn [cytosol] | several | - | - | -
HMR_9651 | G00086 [cytosol] → G00086 [extracellular] | several | - | - | -
(reversible) | G00086 [extracellular] → G00086 [cytosol] | several | - | - | -
HMR_9653 | dgpi [cytosol] → dgpi [extracellular] | several | - | - | -
(reversible) | dgpi [extracellular] → dgpi [cytosol] | several | - | - | -
(reversible) | dgpi [cytosol] → dgpi [endoplasmic reticulum] | several | - | - | -
HMR_9633 | dgpi [endoplasmic reticulum] → dgpi [cytosol] | several | - | - | -
HMR_9654 | dem2emgacpail [cytosol] → dem2emgacpail [extracellular] | several | - | - | -
(reversible) | dem2emgacpail [extracellular] → dem2emgacpail [cytosol] | several | - | - | -
(reversible) | dem2emgacpail [cytosol] → dem2emgacpail [endoplasmic reticulum] | several | - | - | -
HMR_9632 | dem2emgacpail [endoplasmic reticulum] → dem2emgacpail [cytosol] | several | - | - | -
HMR_9655 | glcnac-alpha-1,4-core 2 [cytosol] → glcnac-alpha-1,4-core 2 [extracellular] | several | - | - | -
(reversible) | glcnac-alpha-1,4-core 2 [extracellular] → glcnac-alpha-1,4-core 2 [cytosol] | several | - | - | -
(reversible) | glcnac-alpha-1,4-core 2 [cytosol] → glcnac-alpha-1,4-core 2 [Golgi apparatus] | several | - | - | -
HMR_9668 | glcnac-alpha-1,4-core 2 [Golgi apparatus] → glcnac-alpha-1,4-core 2 [cytosol] | several | - | - | -
HMR 9656 | 4-hydroxyretinoic acid [cytosol] → 4-hydroxyretinoic acid [extracellular] | several | - | - | -
(reversible) | 4-hydroxyretinoic acid [extracellular] → 4-hydroxyretinoic acid [cytosol] | several | - | - | -
4-Hydroxyretinoic Acid Transport, Nuclear | 4-hydroxyretinoic acid [cytosol] → 4-hydroxyretinoic acid [nucleus] | several | - | - | -
4-Hydroxyretinoic Acid Transport, Nuclear (reversible) | 4-hydroxyretinoic acid [nucleus] → 4-hydroxyretinoic acid [cytosol] | several | - | - | -
HMR 9657 | 3-deoxy-D-glycero-D-galacto-2-nonulosonic acid [cytosol] → 3-deoxy-D-glycero-D-galacto-2-nonulosonic acid [extracellular] | several | - | - | -
(reversible) | 3-deoxy-D-glycero-D-galacto-2-nonulosonic acid [extracellular] → 3-deoxy-D-glycero-D-galacto-2-nonulosonic acid [cytosol] | several | - | - | -
HMR 9658 | m3gacpail [cytosol] → m3gacpail [extracellular] | several | - | - | -
(reversible) | m3gacpail [extracellular] → m3gacpail [cytosol] | several | - | - | -
(reversible) | m3gacpail [cytosol] → m3gacpail [endoplasmic reticulum] | several | - | - | -
HMR 9630 | m3gacpail [endoplasmic reticulum] → m3gacpail [cytosol] | several | - | - | -
HMR_9659 | eumelanin [cytosol] → eumelanin [extracellular] | several | - | - | -
(reversible) | eumelanin [extracellular] → eumelanin [cytosol] | several | - | - | -
HMR 9660 | core 5 [cytosol] → core 5 [extracellular] | several | - | - | -
(reversible) | core 5 [extracellular] → core 5 [cytosol] | several | - | - | -
(reversible) | core 5 [cytosol] → core 5 [Golgi apparatus] | several | - | - | -
HMR 9669 | core 5 [Golgi apparatus] → core 5 [cytosol] | several | - | - | -
Core5 (Mucin O-Glycan) Export | core 5 [Golgi apparatus] → core 5 [extracellular] | several | - | - | -
HMR 9661 | core 7 [cytosol] → core 7 [extracellular] | several | - | - | -
(reversible) | core 7 [extracellular] → core 7 [cytosol] | several | - | - | -
(reversible) | core 7 [cytosol] → core 7 [Golgi apparatus] | several | - | - | -
HMR 9670 | core 7 [Golgi apparatus] → core 7 [cytosol] | several | - | - | -
Core7 (Mucin O-Glycan) Export | core 7 [Golgi apparatus] → core 7 [extracellular] | several | - | - | -
HMR 9662 | core 8 [cytosol] → core 8 [extracellular] | several | - | - | -
(reversible) | core 8 [extracellular] → core 8 [cytosol] | several | - | - | -
(reversible) | core 8 [cytosol] → core 8 [Golgi apparatus] | several | - | - | -
HMR 9671 | core 8 [Golgi apparatus] → core 8 [cytosol] | several | - | - | -
Core8 (Mucin O-Glycan) Export | core 8 [Golgi apparatus] → core 8 [extracellular] | several | - | - | -
HMR 9663 | mem2emgacpail [cytosol] → mem2emgacpail [extracellular] | several | - | - | -
(reversible) | mem2emgacpail [extracellular] → mem2emgacpail [cytosol] | several | - | - | -
(reversible) | mem2emgacpail [cytosol] → mem2emgacpail [endoplasmic reticulum] | several | - | - | -
HMR 9631 | mem2emgacpail [endoplasmic reticulum] → mem2emgacpail [cytosol] | several | - | - | -
HMR 9720 | dolichol [cytosol] → dolichol [extracellular] | several | - | - | -
HMR_9728 | glycogen [cytosol] → glycogen [extracellular] | several | - | - | -
(reversible) | glycogen [extracellular] → glycogen [cytosol] | several | - | - | -
HMR_9731 | glycophosphatidylinositol-(GPI)-anchored-protein-precursor [cytosol] → glycophosphatidylinositol-(GPI)-anchored-protein-precursor [extracellular] | several | - | - | -
(reversible) | glycophosphatidylinositol-(GPI)-anchored-protein-precursor [extracellular] → glycophosphatidylinositol-(GPI)-anchored-protein-precursor [cytosol] | several | - | - | -
(reversible) | glycophosphatidylinositol-(GPI)-anchored-protein-precursor [cytosol] → glycophosphatidylinositol-(GPI)-anchored-protein-precursor [endoplasmic reticulum] | several | - | - | -
HMR_9732 | glycophosphatidylinositol-(GPI)-anchored-protein-precursor [endoplasmic reticulum] → glycophosphatidylinositol-(GPI)-anchored-protein-precursor [cytosol] | several | - | - | -
HMR_4312 | D-glucitol [cytosol] → D-glucitol [extracellular] | several | - | ARCN1 or COPE or COPA or COPB1 or COPG2 or COPG1 or COPB2 | -
(reversible) | D-glucitol [extracellular] → D-glucitol [cytosol] | several | - | ARCN1 or COPE or COPA or COPB1 or COPG2 or COPG1 or COPB2 | -
HMR_4314 | D-glucitol [cytosol] → D-glucitol [lysosome] | several | - | ARCN1 or COPE or COPA or COPB1 or COPG2 or COPG1 or COPB2 | -
(reversible) | D-glucitol [lysosome] → D-glucitol [cytosol] | several | - | ARCN1 or COPE or COPA or COPB1 or COPG2 or COPG1 or COPB2 | -
HMR_4313 | D-glucitol [cytosol] → D-glucitol [Golgi apparatus] | several | - | ARCN1 or COPE or COPA or COPB1 or COPG2 or COPG1 or COPB2 | -
(reversible) | D-glucitol [Golgi apparatus] → D-glucitol [cytosol] | several | - | ARCN1 or COPE or COPA or COPB1 or COPG2 or COPG1 or COPB2 | -
HMR 0166 | pentanoyl-CoA [cytosol] → pentanoyl-CoA [mitochondria] | several | - | - | -
(reversible) | pentanoyl-CoA [mitochondria] → pentanoyl-CoA [cytosol] | several | - | - | -
HMR 0172 | heptanoyl-CoA [cytosol] → heptanoyl-CoA [mitochondria] | several | - | - | -
(reversible) | heptanoyl-CoA [mitochondria] → heptanoyl-CoA [cytosol] | several | - | - | -
HMR_0175 | octanoyl-CoA [cytosol] → octanoyl-CoA [mitochondria] | several | - | - | -
(reversible) | octanoyl-CoA [mitochondria] → octanoyl-CoA [cytosol] | several | - | - | -
Fatty Acid Intracellular Transport | octanoyl-CoA [cytosol] → octanoyl-CoA [peroxisome] | several | - | - | -
Fatty Acid Intracellular Transport (reversible) | octanoyl-CoA [peroxisome] → octanoyl-CoA [cytosol] | several | - | - | -
HMR 0178 | nonanoyl-CoA [cytosol] → nonanoyl-CoA [mitochondria] | several | - | - | -
(reversible) | nonanoyl-CoA [mitochondria] → nonanoyl-CoA [cytosol] | several | - | - | -
HMR 0182 | decanoyl-CoA [cytosol] → decanoyl-CoA [mitochondria] | several | - | - | -
(reversible) | decanoyl-CoA [mitochondria] → decanoyl-CoA [cytosol] | several | - | - | -
HMR 0185 | undecanoyl-CoA [cytosol] → undecanoyl-CoA [mitochondria] | several | - | - | -
(reversible) | undecanoyl-CoA [mitochondria] → undecanoyl-CoA [cytosol] | several | - | - | -
HMR 0587 | CL pool [cytosol] → CL pool [mitochondria] | several | - | - | -
(reversible) | CL pool [mitochondria] → CL pool [cytosol] | several | - | - | -
HMR 0962 | 5(S)-HPETE [cytosol] → 5(S)-HPETE [mitochondria] | several | - | - | -
(reversible) | 5(S)-HPETE [mitochondria] → 5(S)-HPETE [cytosol] | several | - | - | -
Transport of 5-HPETE into the Enterocytes | 2 5(S)-HPETE [cytosol] → 2 5(S)-HPETE [endoplasmic reticulum] | several | - | FABP1 | -
Transport of 5-HPETE into the Enterocytes (reversible) | 2 5(S)-HPETE [endoplasmic reticulum] → 2 5(S)-HPETE [cytosol] | several | - | FABP1 | -
Transport of 5(S)-HPETE, Active Transport | 5(S)-HPETE [cytosol] + ATP [cytosol] + H2O [cytosol] → ADP [cytosol] + H+ [cytosol] + Pi [cytosol] + 5(S)-HPETE [extracellular] | several | 3.1.1.4 | - | -
Transport of 5(S)-HPETE, Diffusion (reversible) | 5(S)-HPETE [extracellular] → 5(S)-HPETE [cytosol] | several | 3.1.1.4 | - | -
Transport of 5(S)-HPETE, Diffusion | 5(S)-HPETE [cytosol] → 5(S)-HPETE [extracellular] | several | 3.1.1.4 | - | -
HMR_1145 | 5-oxo-6-trans-LTB4 [cytosol] → 5-oxo-6-trans-LTB4 [mitochondria] | several | - | - | -
(reversible) | 5-oxo-6-trans-LTB4 [mitochondria] → 5-oxo-6-trans-LTB4 [cytosol] | several | - | - | -
HMR_1144 | 5-oxo-6-trans-LTB4 [cytosol] → 5-oxo-6-trans-LTB4 [peroxisome] | several | - | - | -
(reversible) | 5-oxo-6-trans-LTB4 [peroxisome] → 5-oxo-6-trans-LTB4 [cytosol] | several | - | - | -
HMR_1143 | 5-oxo-6-trans-LTB4 [cytosol] → 5-oxo-6-trans-LTB4 [endoplasmic reticulum] | several | - | - | -
(reversible) | 5-oxo-6-trans-LTB4 [endoplasmic reticulum] → 5-oxo-6-trans-LTB4 [cytosol] | several | - | - | -
HMR_1173 | 3-oxo-10(R)-hydroxy-octadeca-(6E,8E,12Z)-trienoate [cytosol] → 3-oxo-10(R)-hydroxy-octadeca-(6E,8E,12Z)-trienoate [mitochondria] | several | - | - | -
(reversible) | 3-oxo-10(R)-hydroxy-octadeca-(6E,8E,12Z)-trienoate [mitochondria] → 3-oxo-10(R)-hydroxy-octadeca-(6E,8E,12Z)-trienoate [cytosol] | several | - | - | -
HMR_1172 | 3-oxo-10(R)-hydroxy-octadeca-(6E,8E,12Z)-trienoate [cytosol] → 3-oxo-10(R)-hydroxy-octadeca-(6E,8E,12Z)-trienoate [peroxisome] | several | - | - | -
(reversible) | 3-oxo-10(R)-hydroxy-octadeca-(6E,8E,12Z)-trienoate [peroxisome] → 3-oxo-10(R)-hydroxy-octadeca-(6E,8E,12Z)-trienoate [cytosol] | several | - | - | -
HMR_1187 | 5-oxo-(6E)-12-epi-LTB4 [cytosol] → 5-oxo-(6E)-12-epi-LTB4 [mitochondria] | several | - | - | -
(reversible) | 5-oxo-(6E)-12-epi-LTB4 [mitochondria] → 5-oxo-(6E)-12-epi-LTB4 [cytosol] | several | - | - | -
HMR_1188 | 5-oxo-(6E)-12-epi-LTB4 [cytosol] → 5-oxo-(6E)-12-epi-LTB4 [peroxisome] | several | - | - | -
(reversible) | 5-oxo-(6E)-12-epi-LTB4 [peroxisome] → 5-oxo-(6E)-12-epi-LTB4 [cytosol] | several | - | - | -
HMR_1189 | 5-oxo-(6E)-12-epi-LTB4 [cytosol] → 5-oxo-(6E)-12-epi-LTB4 [endoplasmic reticulum] | several | - | - | -
(reversible) | 5-oxo-(6E)-12-epi-LTB4 [endoplasmic reticulum] → 5-oxo-(6E)-12-epi-LTB4 [cytosol] | several | - | - | -
HMR_1215 | 3-oxo-10(S)-hydroxy-octadeca-(6E,8E,12Z)-trienoate [cytosol] → 3-oxo-10(S)-hydroxy-octadeca-(6E,8E,12Z)-trienoate [mitochondria] | several | - | - | -
(reversible) | 3-oxo-10(S)-hydroxy-octadeca-(6E,8E,12Z)-trienoate [mitochondria] → 3-oxo-10(S)-hydroxy-octadeca-(6E,8E,12Z)-trienoate [cytosol] | several | - | - | -
HMR_1214 | 3-oxo-10(S)-hydroxy-octadeca-(6E,8E,12Z)-trienoate [cytosol] → 3-oxo-10(S)-hydroxy-octadeca-(6E,8E,12Z)-trienoate [peroxisome] | several | - | - | -
(reversible) | 3-oxo-10(S)-hydroxy-octadeca-(6E,8E,12Z)-trienoate [peroxisome] → 3-oxo-10(S)-hydroxy-octadeca-(6E,8E,12Z)-trienoate [cytosol] | several | - | - | -
HMR 1243 | 20-COOH-10,11-dihydro-LTB4 [cytosol] → 20-COOH-10,11-dihydro-LTB4 [mitochondria] | several | - | - | -
(reversible) | 20-COOH-10,11-dihydro-LTB4 [mitochondria] → 20-COOH-10,11-dihydro-LTB4 [cytosol] | several | - | - | -
HMR 1242 | 20-COOH-10,11-dihydro-LTB4 [cytosol] → 20-COOH-10,11-dihydro-LTB4 [peroxisome] | several | - | - | -
(reversible) | 20-COOH-10,11-dihydro-LTB4 [peroxisome] → 20-COOH-10,11-dihydro-LTB4 [cytosol] | several | - | - | -
HMR 1284 | 10,11-dihydro-12-epi-LTB4 [cytosol] → 10,11-dihydro-12-epi-LTB4 [mitochondria] | several | - | - | -
(reversible) | 10,11-dihydro-12-epi-LTB4 [mitochondria] → 10,11-dihydro-12-epi-LTB4 [cytosol] | several | - | - | -
HMR 1283 | 10,11-dihydro-12-epi-LTB4 [cytosol] → 10,11-dihydro-12-epi-LTB4 [peroxisome] | several | - | - | -
(reversible) | 10,11-dihydro-12-epi-LTB4 [peroxisome] → 10,11-dihydro-12-epi-LTB4 [cytosol] | several | - | - | -
HMR_1572 | HMG-CoA [cytosol] → HMG-CoA [mitochondria] | several | - | - | -
(reversible) | HMG-CoA [mitochondria] → HMG-CoA [cytosol] | several | - | - | -
Hydroxymethylglutaryl Coenzyme A Reversible Peroxisomal Transport | HMG-CoA [cytosol] → HMG-CoA [peroxisome] | several | - | - | -
Hydroxymethylglutaryl Coenzyme A Reversible Peroxisomal Transport (reversible) | HMG-CoA [peroxisome] → HMG-CoA [cytosol] | several | - | - | -
HMR_1602 | 5beta-cholestan-3alpha,7alpha,12alpha-triol [cytosol] → 5beta-cholestan-3alpha,7alpha,12alpha-triol [mitochondria] | several | - | - | -
(reversible) | 5beta-cholestan-3alpha,7alpha,12alpha-triol [mitochondria] → 5beta-cholestan-3alpha,7alpha,12alpha-triol [cytosol] | several | - | - | -
HMR_1809 | 5beta-cholestan-3alpha,7alpha,12alpha-triol [cytosol] → 5beta-cholestan-3alpha,7alpha,12alpha-triol [endoplasmic reticulum] | several | - | - | -
(reversible) | 5beta-cholestan-3alpha,7alpha,12alpha-triol [endoplasmic reticulum] → 5beta-cholestan-3alpha,7alpha,12alpha-triol [cytosol] | several | - | - | -
HMR_1925 | cholesterol-STAR [cytosol] → cholesterol-STAR [mitochondria] | several | - | - | -
(reversible) | cholesterol-STAR [mitochondria] → cholesterol-STAR [cytosol] | several | - | - | -
HMR_1936 | pregnenolone [cytosol] → pregnenolone [mitochondria] | several | - | - | -
(reversible) | pregnenolone [mitochondria] → pregnenolone [cytosol] | several | - | - | -
HMR_1937 | pregnenolone [cytosol] → pregnenolone [endoplasmic reticulum] | several | - | - | -
(reversible) | pregnenolone [endoplasmic reticulum] → pregnenolone [cytosol] | several | - | - | -
Transport of Pregnenolone, Extracellular (No1) | ATP [cytosol] + H2O [cytosol] + pregnenolone [cytosol] + 9.4162e-05 prot_P08183 [extracellular] → ADP [cytosol] + H+ [cytosol] + Pi [cytosol] + pregnenolone [extracellular] | several | - | ABCB1 | -
HMR_1994 | 11-deoxycortisol [cytosol] → 11-deoxycortisol [mitochondria] | several | - | - | -
HMR_2008 | 11-deoxycorticosterone [cytosol] → 11-deoxycorticosterone [mitochondria] | several | - | - | -
HMR_2065 | estrone-2,3-quinone [cytosol] → estrone-2,3-quinone [mitochondria] | several | - | - | -
(reversible) | estrone-2,3-quinone [mitochondria] → estrone-2,3-quinone [cytosol] | several | - | - | -
HMR_2067 | estrone-2,3-quinone [cytosol] → estrone-2,3-quinone [peroxisome] | several | - | - | -
(reversible) | estrone-2,3-quinone [peroxisome] → estrone-2,3-quinone [cytosol] | several | - | - | -
HMR_2066 | estrone-2,3-quinone [cytosol] → estrone-2,3-quinone [endoplasmic reticulum] | several | - | - | -
(reversible) | estrone-2,3-quinone [endoplasmic reticulum] → estrone-2,3-quinone [cytosol] | several | - | - | -
HMR_2080 | estrone-3,4-quinone [cytosol] → estrone-3,4-quinone [mitochondria] | several | - | - | -
(reversible) | estrone-3,4-quinone [mitochondria] → estrone-3,4-quinone [cytosol] | several | - | - | -
HMR_2082 | estrone-3,4-quinone [cytosol] → estrone-3,4-quinone [peroxisome] | several | - | - | -
(reversible) | estrone-3,4-quinone [peroxisome] → estrone-3,4-quinone [cytosol] | several | - | - | -
HMR_2081 | estrone-3,4-quinone [cytosol] → estrone-3,4-quinone [endoplasmic reticulum] | several | - | - | -
(reversible) | estrone-3,4-quinone [endoplasmic reticulum] → estrone-3,4-quinone [cytosol] | several | - | - | -
HMR_2094 | 17beta-estradiol-3,4-quinone [cytosol] + H+ [inner mitochondria] → 17beta-estradiol-3,4-quinone [mitochondria] + H+ [mitochondria] | several | - | - | -
HMR_2105 | 17beta-estradiol-2,3-quinone [cytosol] → 17beta-estradiol-2,3-quinone [mitochondria] | several | - | - | -
(reversible) | 17beta-estradiol-2,3-quinone [mitochondria] → 17beta-estradiol-2,3-quinone [cytosol] | several | - | - | -
HMR_2104 | 17beta-estradiol-2,3-quinone [cytosol] → 17beta-estradiol-2,3-quinone [peroxisome] | several | - | - | -
(reversible) | 17beta-estradiol-2,3-quinone [peroxisome] → 17beta-estradiol-2,3-quinone [cytosol] | several | - | - | -
HMR_2103 | 17beta-estradiol-2,3-quinone [cytosol] → 17beta-estradiol-2,3-quinone [endoplasmic reticulum] | several | - | - | -
(reversible) | 17beta-estradiol-2,3-quinone [endoplasmic reticulum] → 17beta-estradiol-2,3-quinone [cytosol] | several | - | - | -
HMR_2116 | vitamin D3 [cytosol] + H+ [inner mitochondria] → H+ [mitochondria] + vitamin D3 [mitochondria] | several | - | FOSL1 | -
Vitamin D3 Transport from Mitochondria | vitamin D3 [mitochondria] → vitamin D3 [cytosol] | several | - | - | -
Vitamin D3 Transport in Mitochondria | vitamin D3 [cytosol] → vitamin D3 [mitochondria] | several | - | - | -
HMR 2127 | calcitriol [cytosol] → calcitriol [mitochondria] | several | - | - | -
(reversible) | calcitriol [mitochondria] → calcitriol [cytosol] | several | - | - | -
Tanslocation of 1-Alpha, 25-Dihydroxyvitamin D3 to Nucleus | calcitriol [cytosol] → calcitriol [nucleus] | several | - | - | -
Assumed Passive Diffusion into Extracellular Space | calcitriol [cytosol] → calcitriol [extracellular] | several | - | - | -
Transport As Vitamin D | calcitriol [extracellular] → calcitriol [cytosol] | several | - | NPC1L1 or SCARB1 or CD36 | -
(No1) | calcitriol [mitochondria] + H+ [mitochondria] + NADPH [mitochondria] + O2 [mitochondria] + 0.039683 prot_Q07973 [extracellular] → calcitetrol [mitochondria] + H2O [mitochondria] + NADP+ [mitochondria] | several | - | CYP24A1 | -
HMR_3746 | 3-methyl-2-oxobutyrate [cytosol] → 3-methyl-2-oxobutyrate [mitochondria] | several | - | - | -
(reversible) | 3-methyl-2-oxobutyrate [mitochondria] → 3-methyl-2-oxobutyrate [cytosol] | several | - | - | -
3-Methyl-2-Oxobutanoate Mitochondrial Transport via Proton Symport | 3-methyl-2-oxobutyrate [cytosol] + H+ [cytosol] → 3-methyl-2-oxobutyrate [mitochondria] + H+ [mitochondria] | several | - | - | -
Transport of 3-Methyl-2-Oxobutanoate (reversible) | 3-methyl-2-oxobutyrate [cytosol] → 3-methyl-2-oxobutyrate [extracellular] | several | - | - | -
Transport of 3-Methyl-2-Oxobutanoate | 3-methyl-2-oxobutyrate [extracellular] → 3-methyl-2-oxobutyrate [cytosol] | several | - | - | -
HMR_3762 | 2-methyl-3-oxopropanoate [cytosol] → 2-methyl-3-oxopropanoate [mitochondria] | several | - | - | -
(reversible) | 2-methyl-3-oxopropanoate [mitochondria] → 2-methyl-3-oxopropanoate [cytosol] | several | - | - | -
HMR_3818 | L-glutamate 5-semialdehyde [cytosol] → L-glutamate 5-semialdehyde [mitochondria] | several | - | - | -
(reversible) | L-glutamate 5-semialdehyde [mitochondria] → L-glutamate 5-semialdehyde [cytosol] | several | - | - | -
HMR_3921 | L-cystathionine [cytosol] → L-cystathionine [mitochondria] | several | - | - | -
(reversible) | L-cystathionine [mitochondria] → L-cystathionine [cytosol] | several | - | - | -
Transport of Cystine (reversible) | L-cystathionine [cytosol] → L-cystathionine [extracellular] | several | - | - | -
Transport of Cystine | L-cystathionine [extracellular] → L-cystathionine [cytosol] | several | - | - | -
HMR 4266 | nicotinamide D-ribonucleotide [cytosol] → nicotinamide D-ribonucleotide [mitochondria] | several | - | - | -
(reversible) | nicotinamide D-ribonucleotide [mitochondria] → nicotinamide D-ribonucleotide [cytosol] | several | - | - | -
HMR_8789 | nicotinamide D-ribonucleotide [cytosol] → nicotinamide D-ribonucleotide [nucleus] | several | - | - | -
(reversible) | nicotinamide D-ribonucleotide [nucleus] → nicotinamide D-ribonucleotide [cytosol] | several | - | - | -
HMR_4367 | 3-phospho-D-glycerate [cytosol] → 3-phospho-D-glycerate [mitochondria] | several | - | - | -
(reversible) | 3-phospho-D-glycerate [mitochondria] → 3-phospho-D-glycerate [cytosol] | several | - | - | -
Transport of 3-Phospho-D-Glycerate (reversible) | 3-phospho-D-glycerate [cytosol] → 3-phospho-D-glycerate [extracellular] | several | - | - | -
Transport of 3-Phospho-D-Glycerate | 3-phospho-D-glycerate [extracellular] → 3-phospho-D-glycerate [cytosol] | several | - | - | -
HMR_4684 | phenylacetaldehyde [cytosol] + H+ [inner mitochondria] → H+ [mitochondria] + phenylacetaldehyde [mitochondria] | several | - | - | -
Intracellular Transport of Pacald (reversible) | phenylacetaldehyde [mitochondria] → phenylacetaldehyde [cytosol] | several | - | - | -
Intracellular Transport of Pacald | phenylacetaldehyde [cytosol] → phenylacetaldehyde [mitochondria] | several | - | - | -
HMR_4720 | pantetheine [cytosol] → pantetheine [mitochondria] | several | - | - | -
(reversible) | pantetheine [mitochondria] → pantetheine [cytosol] | several | - | - | -
HMR_4729 | N-pantothenoylcysteine [cytosol] → N-pantothenoylcysteine [mitochondria] | several | - | - | -
(reversible) | N-pantothenoylcysteine [mitochondria] → N-pantothenoylcysteine [cytosol] | several | - | - | -
HMR_4743 | 5-aminolevulinate [cytosol] → 5-aminolevulinate [mitochondria] | several | - | - | -
(reversible) | 5-aminolevulinate [mitochondria] → 5-aminolevulinate [cytosol] | several | - | - | -
Transport of 5-Amino-4-Oxopentanoate, Proton Symport | 5-aminolevulinate [cytosol] + 2 H+ [cytosol] → 2 H+ [extracellular] + 5-aminolevulinate [extracellular] | several | 3.1.1.4 | - | -
5-Aminolevulinate Transport in via Proton Symport | H+ [extracellular] + 5-aminolevulinate [extracellular] → 5-aminolevulinate [cytosol] + H+ [cytosol] | several | - | - | -
Transport of 5-Amino-4-Oxopentanoate, Proton Symport (reversible) | 2 H+ [extracellular] + 5-aminolevulinate [extracellular] → 5-aminolevulinate [cytosol] + 2 H+ [cytosol] | several | 3.1.1.4 | - | -
HMR 4756 | protoporphyrin [cytosol] → protoporphyrin [mitochondria] | several | - | ABCB6 | -
(reversible) | protoporphyrin [mitochondria] → protoporphyrin [cytosol] | several | - | ABCB6 | -
Transport by ABCg2 into Extracellular Space | ATP [cytosol] + H2O [cytosol] + protoporphyrin [cytosol] → ADP [cytosol] + H+ [cytosol] + Pi [cytosol] + protoporphyrin [extracellular] | several | 3.6.3.44 | ABCG2 | -
HMR_5227 | apocytochrome-C [cytosol] → apocytochrome-C [mitochondria] | several | - | - | -
(reversible) | apocytochrome-C [mitochondria] → apocytochrome-C [cytosol] | several | - | - | -
HMR_5228 | apocytochrome-C [cytosol] → apocytochrome-C [lysosome] | several | - | - | -
HMR_5304 | dTMP [cytosol] → dTMP [mitochondria] | several | - | - | -
(reversible) | dTMP [mitochondria] → dTMP [cytosol] | several | - | - | -
HMR 7724 | dTMP [cytosol] → dTMP [lysosome] | several | - | - | -
(reversible) | dTMP [lysosome] → dTMP [cytosol] | several | - | - | -
HMR_5348 | 2-oxobutyrate [cytosol] + H+ [cytosol] → 2-oxobutyrate [mitochondria] + H+ [mitochondria] | several | - | SLC16A8 or SLC16A6 or SLC16A7 or SLC16A3 or SLC16A1 or SLC16A4 or SLC16A5 or ENSG00000281917 | -
HMR_5349 | 2-oxobutyrate [mitochondria] + H+ [inner mitochondria] → 2-oxobutyrate [cytosol] + H+ [mitochondria] | several | - | SLC16A8 or SLC16A6 or SLC16A7 or SLC16A3 or SLC16A1 or SLC16A4 or SLC16A5 or ENSG00000281917 | -
Transport by Monocarboxylate Transporter-2 into Extracellular Space (reversible) | 2-oxobutyrate [cytosol] + H+ [cytosol] → H+ [extracellular] + 2-oxobutyrate [extracellular] | several | - | SLC16A7 | -
Transport by Monocarboxylate Transporter-2 into Extracellular Space | H+ [extracellular] + 2-oxobutyrate [extracellular] → 2-oxobutyrate [cytosol] + H+ [cytosol] | several | - | SLC16A7 | -
HMR_5361 | propanoyl-CoA [cytosol] → propanoyl-CoA [mitochondria] | several | - | - | -
(reversible) | propanoyl-CoA [mitochondria] → propanoyl-CoA [cytosol] | several | - | - | -
HMR_5362 | propanoyl-CoA [cytosol] → propanoyl-CoA [peroxisome] | several | - | - | -
(reversible) | propanoyl-CoA [peroxisome] → propanoyl-CoA [cytosol] | several | - | - | -
ATP-Binding Cassette (ABC) Tcdb:3.A.1.203.3 | ATP [cytosol] + H2O [cytosol] + propanoyl-CoA [cytosol] → ADP [cytosol] + H+ [cytosol] + Pi [cytosol] + propanoyl-CoA [peroxisome] | several | - | ABCD1 | -
(arm) | ATP + H2O + propanoyl-CoA → pmet_HMR_3008 | cytosol | - | IDH3G or PDZD4 or ABCD1 or SLC6A8 or PNCK or DUSP9 or SSR4 or SRPK3 or BCAP31 or PLXNB3 or L1CAM | -
(No1) | 2.8058e-05 prot_P51553 [extracellular] + pmet_HMR_3008 [cytosol] → ADP [cytosol] + Pi [cytosol] + propanoyl-CoA [peroxisome] | several | - | IDH3G | -
(No2) | 2.8058e-05 prot_Q76G19 [extracellular] + pmet_HMR_3008 [cytosol] → ADP [cytosol] + Pi [cytosol] + propanoyl-CoA [peroxisome] | several | - | PDZD4 | -
(No3) | 2.8058e-05 prot_P33897 [extracellular] + pmet_HMR_3008 [cytosol] → ADP [cytosol] + Pi [cytosol] + propanoyl-CoA [peroxisome] | several | - | ABCD1 | -
(No4) | 2.8058e-05 prot_P48029 [extracellular] + pmet_HMR_3008 [cytosol] → ADP [cytosol] + Pi [cytosol] + propanoyl-CoA [peroxisome] | several | - | SLC6A8 | -
(No5) | 2.8058e-05 prot_Q6P2M8 [extracellular] + pmet_HMR_3008 [cytosol] → ADP [cytosol] + Pi [cytosol] + propanoyl-CoA [peroxisome] | several | - | PNCK | -
(No6) | 1.0767e-06 prot_Q99956 [extracellular] + pmet_HMR_3008 [cytosol] → ADP [cytosol] + Pi [cytosol] + propanoyl-CoA [peroxisome] | several | - | DUSP9 | -
(No7) | 2.8058e-05 prot_P51571 [extracellular] + pmet_HMR_3008 [cytosol] → ADP [cytosol] + Pi [cytosol] + propanoyl-CoA [peroxisome] | several | - | SSR4 | -
(No8) | 1.7361 prot_Q9UPE1 [extracellular] + pmet_HMR_3008 [cytosol] → ADP [cytosol] + Pi [cytosol] + propanoyl-CoA [peroxisome] | several | - | SRPK3 | -
(No9) | 2.8058e-05 prot_P51572 [extracellular] + pmet_HMR_3008 [cytosol] → ADP [cytosol] + Pi [cytosol] + propanoyl-CoA [peroxisome] | several | - | BCAP31 | -
(No10) | 2.8058e-05 prot_Q9ULL4 [extracellular] + pmet_HMR_3008 [cytosol] → ADP [cytosol] + Pi [cytosol] + propanoyl-CoA [peroxisome] | several | - | PLXNB3 | -
(No11) | 2.8058e-05 prot_P32004 [extracellular] + pmet_HMR_3008 [cytosol] → ADP [cytosol] + Pi [cytosol] + propanoyl-CoA [peroxisome] | several | - | L1CAM | -
HMR_6332 | ATP [mitochondria] + dADP [cytosol] → ATP [cytosol] + dADP [mitochondria] | several | - | SLC25A19 | -
HMR_7804 | dADP [mitochondria] + dCDP [cytosol] → dADP [cytosol] + dCDP [mitochondria] | several | - | SLC25A19 | -
HMR_6335 | ADP [mitochondria] + dADP [cytosol] → ADP [cytosol] + dADP [mitochondria] | several | - | SLC25A19 | -
HMR_7806 | dADP [mitochondria] + dGDP [cytosol] → dADP [cytosol] + dGDP [mitochondria] | several | - | SLC25A19 | -
HMR_7812 | dADP [cytosol] + dUDP [mitochondria] → dADP [mitochondria] + dUDP [cytosol] | several | - | SLC25A19 | -
HMR_7831 | dADP [mitochondria] + dUTP [cytosol] → dADP [cytosol] + dUTP [mitochondria] | several | - | SLC25A19 | -
HMR_7820 | dADP [cytosol] + dTDP [mitochondria] → dADP [mitochondria] + dTDP [cytosol] | several | - | SLC25A19 | -
HMR_7838 | dADP [mitochondria] + dTTP [cytosol] → dADP [cytosol] + dTTP [mitochondria] | several | - | SLC25A19 | -
(reversible) | dADP [cytosol] + dCDP [mitochondria] → dADP [mitochondria] + dCDP [cytosol] | several | - | SLC25A19 | -
HMR_7844 | dADP [mitochondria] + dCTP [cytosol] → dADP [cytosol] + dCTP [mitochondria] | several | - | SLC25A19 | -
(reversible) | dADP [cytosol] + dGDP [mitochondria] → dADP [mitochondria] + dGDP [cytosol] | several | - | SLC25A19 | -
HMR_7847 | dADP [mitochondria] + dGTP [cytosol] → dADP [cytosol] + dGTP [mitochondria] | several | - | SLC25A19 | -
HMR_7854 | dADP [mitochondria] + dATP [cytosol] → dADP [cytosol] + dATP [mitochondria] | several | - | SLC25A19 | -
(reversible) | dADP [mitochondria] + dUDP [cytosol] → dADP [cytosol] + dUDP [mitochondria] | several | - | SLC25A19 | -
HMR_7808 | dTDP [cytosol] + dUDP [mitochondria] → dTDP [mitochondria] + dUDP [cytosol] | several | - | SLC25A19 | -
HMR_7818 | dGDP [cytosol] + dTDP [mitochondria] → dGDP [mitochondria] + dTDP [cytosol] | several | - | SLC25A19 | -
HMR_7829 | dGDP [mitochondria] + dUTP [cytosol] → dGDP [cytosol] + dUTP [mitochondria] | several | - | SLC25A19 | -
HMR_6333 | ATP [mitochondria] + dGDP [cytosol] → ATP [cytosol] + dGDP [mitochondria] | several | - | SLC25A19 | -
HMR_7837 | dGDP [mitochondria] + dTTP [cytosol] → dGDP [cytosol] + dTTP [mitochondria] | several | - | SLC25A19 | -
HMR_6336 | ADP [mitochondria] + dGDP [cytosol] → ADP [cytosol] + dGDP [mitochondria] | several | - | SLC25A19 | -
HMR_7843 | dCTP [cytosol] + dGDP [mitochondria] → dCTP [mitochondria] + dGDP [cytosol] | several | - | SLC25A19 | -
HMR_7810 | dGDP [cytosol] + dUDP [mitochondria] → dGDP [mitochondria] + dUDP [cytosol] | several | - | SLC25A19 | -
HMR_7851 | dGDP [mitochondria] + dGTP [cytosol] → dGDP [cytosol] + dGTP [mitochondria] | several | - | SLC25A19 | -
HMR_7824 | dCDP [mitochondria] + dGDP [cytosol] → dCDP [cytosol] + dGDP [mitochondria] | several | - | SLC25A19 | -
HMR_7814 | dCDP [cytosol] + dUDP [mitochondria] → dCDP [mitochondria] + dUDP [cytosol] | several | - | SLC25A19 | -
HMR_7830 | dATP [cytosol] + dCDP [mitochondria] → dATP [mitochondria] + dCDP [cytosol] | several | - | SLC25A19 | -
HMR_7822 | dCDP [cytosol] + dTDP [mitochondria] → dCDP [mitochondria] + dTDP [cytosol] | several | - | SLC25A19 | -
HMR_7832 | dCDP [mitochondria] + dUTP [cytosol] → dCDP [cytosol] + dUTP [mitochondria] | several | - | SLC25A19 | -
HMR_7825 | ADP [mitochondria] + dCDP [cytosol] → ADP [cytosol] + dCDP [mitochondria] | several | - | SLC25A19 | -
HMR_7840 | dCDP [mitochondria] + dTTP [cytosol] → dCDP [cytosol] + dTTP [mitochondria] | several | - | SLC25A19 | -
HMR_7826 | ATP [mitochondria] + dCDP [cytosol] → ATP [cytosol] + dCDP [mitochondria] | several | - | SLC25A19 | -
HMR_7841 | dCDP [mitochondria] + dCTP [cytosol] → dCDP [cytosol] + dCTP [mitochondria] | several | - | SLC25A19 | -
(reversible) | dCDP [cytosol] + dGDP [mitochondria] → dCDP [mitochondria] + dGDP [cytosol] | several | - | SLC25A19 | -
HMR_7852 | dCDP [mitochondria] + dGTP [cytosol] → dCDP [cytosol] + dGTP [mitochondria] | several | - | SLC25A19 | -
(reversible) | dCDP [mitochondria] + dUDP [cytosol] → dCDP [cytosol] + dUDP [mitochondria] | several | - | SLC25A19 | -
HMR_7828 | dUDP [mitochondria] + dUTP [cytosol] → dUDP [cytosol] + dUTP [mitochondria] | several | - | SLC25A19 | -
HMR_6334 | ATP [mitochondria] + dUDP [cytosol] → ATP [cytosol] + dUDP [mitochondria] | several | - | SLC25A19 | -
HMR_7835 | dTTP [cytosol] + dUDP [mitochondria] → dTTP [mitochondria] + dUDP [cytosol] | several | - | SLC25A19 | -
HMR_6337 | ADP [mitochondria] + dUDP [cytosol] → ADP [cytosol] + dUDP [mitochondria] | several | - | SLC25A19 | -
HMR_7839 | dATP [cytosol] + dUDP [mitochondria] → dATP [mitochondria] + dUDP [cytosol] | several | - | SLC25A19 | -
HMR_7858 | dUDP [cytosol] → dUDP [nucleus] | several | - | - | -
(reversible) | dUDP [nucleus] → dUDP [cytosol] | several | - | - | -
(reversible) | dTDP [mitochondria] + dUDP [cytosol] → dTDP [cytosol] + dUDP [mitochondria] | several | - | SLC25A19 | -
HMR_7815 | ATP [mitochondria] + dTDP [cytosol] → ATP [cytosol] + dTDP [mitochondria] | several | - | SLC25A19 | -
HMR_7827 | dTDP [mitochondria] + dUTP [cytosol] → dTDP [cytosol] + dUTP [mitochondria] | several | - | SLC25A19 | -
HMR_7816 | ADP [mitochondria] + dTDP [cytosol] → ADP [cytosol] + dTDP [mitochondria] | several | - | SLC25A19 | -
HMR_7836 | dTDP [mitochondria] + dTTP [cytosol] → dTDP [cytosol] + dTTP [mitochondria] | several | - | SLC25A19 | -
HMR_7856 | dTDP [cytosol] → dTDP [nucleus] | several | - | - | -
(reversible) | dTDP [nucleus] → dTDP [cytosol] | several | - | - | -
(reversible) | dGDP [mitochondria] + dTDP [cytosol] → dGDP [cytosol] + dTDP [mitochondria] | several | - | SLC25A19 | -
HMR_7848 | dATP [cytosol] + dTDP [mitochondria] → dATP [mitochondria] + dTDP [cytosol] | several | - | SLC25A19 | -
(reversible) | dADP [mitochondria] + dTDP [cytosol] → dADP [cytosol] + dTDP [mitochondria] | several | - | SLC25A19 | -
HMR_7850 | dGTP [cytosol] + dTDP [mitochondria] → dGTP [mitochondria] + dTDP [cytosol] | several | - | SLC25A19 | -
(reversible) | dCDP [mitochondria] + dTDP [cytosol] → dCDP [cytosol] + dTDP [mitochondria] | several | - | SLC25A19 | -
HMR_7842 | dCTP [cytosol] + dUDP [mitochondria] → dCTP [mitochondria] + dUDP [cytosol] | several | - | SLC25A19 | -
(reversible) | dGDP [mitochondria] + dUDP [cytosol] → dGDP [cytosol] + dUDP [mitochondria] | several | - | SLC25A19 | -
HMR_7849 | dGTP [cytosol] + dUDP [mitochondria] → dGTP [mitochondria] + dUDP [cytosol] | several | - | SLC25A19 | -
HMR_7853 | dATP [cytosol] + dGDP [mitochondria] → dATP [mitochondria] + dGDP [cytosol] | several | - | SLC25A19 | -
HMR_6338 | ATP [mitochondria] + dATP [cytosol] → ATP [cytosol] + dATP [mitochondria] | several | - | SLC25A19 | -
HMR_6339 | ATP [mitochondria] + dGTP [cytosol] → ATP [cytosol] + dGTP [mitochondria] | several | - | SLC25A19 | -
HMR_6341 | ADP [mitochondria] + dATP [cytosol] → ADP [cytosol] + dATP [mitochondria] | several | - | SLC25A19 | -
HMR_6342 | ADP [mitochondria] + dGTP [cytosol] → ADP [cytosol] + dGTP [mitochondria] | several | - | SLC25A19 | -
HMR_6389 | Pi [mitochondria] + sn-glycerol-3-phosphate [cytosol] → Pi [cytosol] + sn-glycerol-3-phosphate [mitochondria] | several | - | SLC37A1 | -
HMR_6438 | 3-carboxy-alpha-chromanol [cytosol] → 3-carboxy-alpha-chromanol [mitochondria] | several | - | - | -
(reversible) | 3-carboxy-alpha-chromanol [mitochondria] → 3-carboxy-alpha-chromanol [cytosol] | several | - | - | -
HMR_6469 | 13-carboxy-gamma-tocopherol [cytosol] → 13-carboxy-gamma-tocopherol [mitochondria] | several | - | - | -
HMR_6618 | thioredoxin [cytosol] + H+ [inner mitochondria] → H+ [mitochondria] + thioredoxin [mitochondria] | several | - | - | -
HMR_6620 | oxidized thioredoxin [cytosol] + H+ [inner mitochondria] → H+ [mitochondria] + oxidized thioredoxin [mitochondria] | several | - | - | -
HMR_6781 | 4-hydroxyphenylpyruvate [cytosol] + H+ [cytosol] → 4-hydroxyphenylpyruvate [mitochondria] + H+ [mitochondria] | several | - | - | -
(reversible) | 4-hydroxyphenylpyruvate [mitochondria] + H+ [mitochondria] → 4-hydroxyphenylpyruvate [cytosol] + H+ [cytosol] | several | - | - | -
Transport of 3- (4-Hydroxyphenyl)Pyruvate (reversible) | 4-hydroxyphenylpyruvate [cytosol] → 4-hydroxyphenylpyruvate [extracellular] | several | - | - | -
Transport of 3- (4-Hydroxyphenyl)Pyruvate | 4-hydroxyphenylpyruvate [extracellular] → 4-hydroxyphenylpyruvate [cytosol] | several | - | - | -
HMR_6890 | 4-hydroxybenzoate [cytosol] → 4-hydroxybenzoate [mitochondria] | several | - | - | -
(reversible) | 4-hydroxybenzoate [mitochondria] → 4-hydroxybenzoate [cytosol] | several | - | - | -
Transport of 4-Hydroxybenzoate, Extracellular Space | 4-hydroxybenzoate [cytosol] → 4-hydroxybenzoate [extracellular] | several | - | - | -
HMR_6902 | all-trans-decaprenyl-diphosphate [cytosol] → all-trans-decaprenyl-diphosphate [mitochondria] | several | - | - | -
(reversible) | all-trans-decaprenyl-diphosphate [mitochondria] → all-trans-decaprenyl-diphosphate [cytosol] | several | - | - | -
HMR_7708 | glyoxalate [cytosol] → glyoxalate [mitochondria] | several | - | - | -
(reversible) | glyoxalate [mitochondria] → glyoxalate [cytosol] | several | - | - | -
HMR_7707 | glyoxalate [cytosol] → glyoxalate [peroxisome] | several | - | - | -
(reversible) | glyoxalate [peroxisome] → glyoxalate [cytosol] | several | - | - | -
Transport of Glyoxylate, Extracellular | glyoxalate [cytosol] → glyoxalate [extracellular] | several | - | - | -
HMR_7833 | ATP [mitochondria] + dTTP [cytosol] → ATP [cytosol] + dTTP [mitochondria] | several | - | SLC25A19 | -
HMR_7834 | ADP [mitochondria] + dTTP [cytosol] → ADP [cytosol] + dTTP [mitochondria] | several | - | SLC25A19 | -
HMR_7845 | ADP [mitochondria] + dCTP [cytosol] → ADP [cytosol] + dCTP [mitochondria] | several | - | SLC25A19 | -
HMR_7846 | ATP [mitochondria] + dCTP [cytosol] → ATP [cytosol] + dCTP [mitochondria] | several | - | SLC25A19 | -
HMR_8093 | 2-oxo-3-methylvalerate [cytosol] + H+ [cytosol] → 2-oxo-3-methylvalerate [mitochondria] + H+ [mitochondria] | several | - | - | -
HMR_8099 | 4-methyl-2-oxopentanoate [cytosol] + H+ [cytosol] → 4-methyl-2-oxopentanoate [mitochondria] + H+ [mitochondria] | several | - | - | -
HMR_8438 | dimethylglycine [cytosol] → dimethylglycine [mitochondria] | several | - | - | -
(reversible) | dimethylglycine [mitochondria] → dimethylglycine [cytosol] | several | - | - | -
Transport of Dimethylglycine (reversible) | dimethylglycine [cytosol] → dimethylglycine [extracellular] | several | - | - | -
Transport of Dimethylglycine | dimethylglycine [extracellular] → dimethylglycine [cytosol] | several | - | - | -